Glycine and Serine Metabolism in Achromobacter xylosoxidans
Subsystem of Achromobacter xylosoxidans GCA_001276025.1 (cristalzucsd/Achromobacter_xylosoxidans), a genome-scale metabolic model of Achromobacter xylosoxidans. It holds 18 reactions and 31 genes.
The model file names no subsystems; reactions are grouped by the subsystem or pathway that their identifiers have in BiGG, VMH, KEGG or MetaCyc, so a group may be only a fragment of its pathway.

reaction | equation | compartment | EC | gene rule | PMID
L-threonine dehydrogenase | L-Threonine + NAD+ → H+ + L-2-Amino-3-oxobutanoate + NADH | cytoplasm | 1.1.1.103 | G_KOQ32618__46__1 | -
Glycine C-acetyltransferase | Acetyl-CoA + Glycine ⇌ L-2-Amino-3-oxobutanoate + CoA | cytoplasm | 2.3.1.29, 2.3.1.37 | G_KOQ19395__46__1 | -
Glycerate kinase | ATP + (R)-Glycerate → D-Glycerate 2-phosphate + H+ + ADP | cytoplasm | 2.7.1.31, 2.7.1.165 | G_KOQ28084__46__1 | -
(S)-alpha-hydroxyglutarate dehydrogenase | NAD+ + (S)-2-Hydroxyglutarate ⇌ 2-Oxoglutarate + H+ + NADH | cytoplasm | 1.1.1.272, 1.1.1.399 | G_KOQ35252__46__1 | -
(R)-alpha-hydroxyglutarate dehydrogenase | NAD+ + (R)-2-Hydroxyglutarate ⇌ 2-Oxoglutarate + H+ + NADH | cytoplasm | - | G_KOQ35252__46__1 | -
Phospho-L-serine phosphatase (periplasmic) | H2O + O-Phospho-L-serine → L-Serine + Phosphate | periplasm | 3.1.3.3 | G_KOQ34107__46__1 or G_KOQ33396__46__1 or G_KOQ30131__46__1 | -
N-methyltryptophan oxidase | O2 + N-Methyltryptophan + H2O → Formaldehyde + L-Tryptophan + Hydrogen peroxide | cytoplasm | 1.5.3.2 | G_KOQ33752__46__1 or G_KOQ33768__46__1 or G_KOQ33430__46__1 or G_KOQ21063__46__1 | -
Phosphoglycerate dehydrogenase | 3-Phospho-D-glycerate + NAD+ → H+ + NADH + 3-Phosphohydroxypyruvate | cytoplasm | 1.1.1.95 | G_KOQ33766__46__1 or G_KOQ30243__46__1 or G_KOQ35267__46__1 or G_KOQ35252__46__1 or G_KOQ35615__46__1 or G_KOQ31736__46__1 or G_KOQ20352__46__1 or G_KOQ21847__46__1 or G_KOQ25060__46__1 or G_KOQ33351__46__1 | -
Phosphoserine transaminase | L-Glutamate + 3-Phosphohydroxypyruvate → 2-Oxoglutarate + O-Phospho-L-serine | cytoplasm | 2.6.1.52 | G_KOQ31430__46__1 | -
Phosphoserine phosphatase (L-serine) | O-Phospho-L-serine + H2O → L-Serine + Phosphate | cytoplasm | 3.1.3.3 | G_KOQ34107__46__1 or G_KOQ33396__46__1 or G_KOQ30131__46__1 | -
L-serine deaminase | L-Serine → Ammonium + Pyruvate | cytoplasm | 4.3.1.15, 4.3.1.19, 4.3.1.17 | G_KOQ18731__46__1 or G_KOQ33420__46__1 | -
Glycine hydroxymethyltransferase, reversible | L-Serine + 5,6,7,8-Tetrahydrofolate ⇌ 5,10-Methylenetetrahydrofolate + H2O + Glycine | cytoplasm | 2.1.2.1 | G_KOQ33942__46__1 or G_KOQ33942__46__1 | -
4-hydroxy-L-threonine aldolase | 4-Hydroxy-L-threonine ⇌ Glycine + Glycolaldehyde | cytoplasm | - | G_KOQ24283__46__1 | -
L-serine dehydrogenase | L-Serine + NADP+ ⇌ H+ + 2-Aminomalonate semialdehyde + NADPH | cytoplasm | 1.1.1.276 | G_KOQ31539__46__1 | -
D-serine dehydrogenase | NADP+ + D-Serine ⇌ H+ + 2-Aminomalonate semialdehyde + NADPH | cytoplasm | - | G_KOQ34790__46__1 | -
D-serine deaminase | D-Serine → Ammonium + Pyruvate | cytoplasm | 4.3.1.18 | G_KOQ26853__46__1 | -
S-2-hydroxyglutarate oxidase | O2 + (S)-2-Hydroxyglutarate → 2-Oxoglutarate + Hydrogen peroxide | cytoplasm | - | G_KOQ19146__46__1 | -
Sarcosine oxidase | O2 + H2O + Sarcosine → Formaldehyde + Glycine + Hydrogen peroxide | cytoplasm | 1.5.3.1 | G_KOQ33753__46__1 or G_KOQ33769__46__1 | -